One subsystem of KBase model GCF_000190595.1, a genome-scale metabolic model of Cellulophaga lytica DSM 7489: 5 reactions and 7 genes.
The model file names no subsystems; reactions are grouped by the subsystem or pathway that their identifiers have in BiGG, VMH, KEGG or MetaCyc, so a group may be only a fragment of its pathway.

reaction | equation | compartment | EC | gene rule | PMID
myo-Inositol:NAD+ 2-oxidoreductase | NAD + L-Inositol <=> NADH + H+ + 2-Inosose | cytosol | 1.1.1.18 | CELLY_RS02290 | -
dTTP:alpha-D-glucose-1-phosphate thymidylyltransferase | Glucose-1-phosphate + TTP <=> PPi + dTDPglucose | cytosol | 2.7.7.24 | CELLY_RS12910 and CELLY_RS07025 and rfbA | -
dTDPglucose 4,6-hydro-lyase | dTDPglucose => H2O + dTDP-4-oxo-6-deoxy-D-glucose | cytosol | 4.2.1.46 | rfbB | -
dTDP-4-dehydro-6-deoxy-D-glucose 3,5-epimerase | dTDP-4-oxo-6-deoxy-D-glucose <=> dTDP-4-oxo-L-rhamnose | cytosol | 5.1.3.13 | rfbC | -
dTDP-6-deoxy-L-mannose:NADP+ 4-oxidoreductase | NADP + dTDP-rhamnose <=> NADPH + H+ + dTDP-4-oxo-L-rhamnose | cytosol | 1.1.1.133 | rfbD | -

Subsystem: Streptomycin biosynthesis